One subsystem of EMBL GEMs Allisonella histaminiformans DSM 15230, a genome-scale metabolic model of Allisonella histaminiformans DSM 15230: 20 reactions and 13 genes.
The model file names no subsystems; reactions are grouped by the subsystem or pathway that their identifiers have in BiGG, VMH, KEGG or MetaCyc, so a group may be only a fragment of its pathway.

- S-Adenosyl-L-methionine + H+ => S-Adenosylmethioninamine + CO2 in the cytosol. Adenosylmethionine decarboxylase (EC 4.1.1.50), encoded by WP_091363593.1 or WP_091365447.1.
- S-Adenosylmethioninamine + Putrescine => 5-Methylthioadenosine + H+ + Spermidine in the cytosol. Spermidine synthase (EC 2.5.1.16), encoded by WP_091362826.1.
- 5-Methylthioadenosine + Phosphate => Adenine + 5-Methylthio-5-deoxy-D-ribose 1-phosphate in the cytosol. 5  methylthioadenosine phosphorylase (EC 2.4.2.28), encoded by WP_091364828.1.
- 5-Methylthio-5-deoxy-D-ribose 1-phosphate <=> 5-Methylthio-5-deoxy-D-ribulose 1-phosphate in the cytosol. 5-methylthioribose-1-phosphate isomerase (EC 5.3.1.23), encoded by WP_091364827.1.
- 5-Methylthio-5-deoxy-D-ribulose 1-phosphate => H2O + 2,3-diketo-5-methylthio-1-phosphopentane in the cytosol. 5-Methylthio-5-deoxy-D-ribulose 1-phosphate dehydratase (EC 4.2.1.109), no gene assigned.
- 3 H2O + 2 NAD+ + 2,3-diketo-5-methylthio-1-phosphopentane => Formate + 4 H+ + 2 NADH + Phosphate + 2-keto-4-methylthiobutyrate in the cytosol. 2,3-diketo-5-methylthio-1-phosphopentane degradation reaction, no gene assigned.
- L-Glutamate + 2-keto-4-methylthiobutyrate => 2-Oxoglutarate + L-Methionine in the cytosol. 2-keto-4-methylthiobutyrate transamination (EC 2.6.1.5, 2.6.1.57), no gene assigned.
- 4-Aminobutanoate + 2-Oxoglutarate => L-Glutamate + Succinic semialdehyde in the cytosol. 4-aminobutyrate transaminase (EC 2.6.1.19), encoded by WP_091362990.1.
- ATP + L-Glutamate => ADP + L-Glutamate 5-phosphate in the cytosol. Glutamate 5-kinase (EC 2.7.2.11), encoded by WP_091364876.1.
- L-Glutamate 5-phosphate + H+ + NADPH => L-Glutamate 5-semialdehyde + NADP+ + Phosphate in the cytosol. Glutamate-5-semialdehyde dehydrogenase (EC 1.2.1.41), encoded by WP_091364874.1.
- L-Glutamate 5-semialdehyde => 1-Pyrroline-5-carboxylate + H+ + H2O in the cytosol. L-glutamate 5-semialdehyde dehydratase (spontaneous), spontaneous (no gene).
- 1-Pyrroline-5-carboxylate + 2 H+ + NADPH => NADP+ + L-Proline in the cytosol. Pyrroline-5-carboxylate reductase (EC 1.5.1.2), encoded by WP_091362832.1.
- 1-Pyrroline-5-carboxylate + 2 H+ + NADH => NAD+ + L-Proline in the cytosol. Pyrroline-5-carboxylate reductase(nadh) (EC 1.5.99.8), encoded by WP_091362832.1.
- H2O + NAD+ + Succinic semialdehyde => 2 H+ + NADH + Succinate in the cytosol. Succinate-semialdehyde dehydrogenase (NAD) (EC 1.2.1.24), encoded by WP_091362683.1.
- H2O + NADP+ + Succinic semialdehyde => 2 H+ + NADPH + Succinate in the cytosol. Succinate-semialdehyde dehydrogenase (NADP) (EC 1.2.1.79), encoded by WP_091362683.1.
- 2-Oxoglutarate + Ornithine => L-Glutamate + L-Glutamate 5-semialdehyde in the cytosol. Ornithine transaminase (EC 2.6.1.13), no gene assigned.
- 2 ATP + L-Glutamine + H2O + Bicarbonate => 2 ADP + Carbamoyl phosphate + L-Glutamate + 2 H+ + Phosphate in the cytosol. Carbamoyl-phosphate synthase (glutamine-hydrolysing) (EC 6.3.5.5), encoded by WP_091363628.1 and WP_091363631.1.
- Carbamoyl phosphate + Ornithine <=> L-Citrulline + H+ + Phosphate in the cytosol. Ornithine carbamoyltransferase (EC 2.1.3.3), no gene assigned.
- Ornithine => Ammonium + L-Proline in the cytosol. Ornithine cyclodeaminase (EC 4.3.1.12), no gene assigned.
- H+ + Ornithine => CO2 + Putrescine in the cytosol. Ornithine Decarboxylase (EC 4.1.1.17), encoded by WP_091362789.1.

Subsystem: Arginine and proline metabolism